gapfilled_cpd02229_c0 (C-CoMP-STC/GEM-mit1002): genome-scale metabolic model of an organism or community that the file does not name
File gapfilled_cpd02229_c0.xml in the GitHub repository C-CoMP-STC/GEM-mit1002.
kbase_compartment_data_c0: {'pH': 7, 'potential': 0, 'compartmentIndex': '0'}
kbase_compartment_data_e0: {'pH': 7, 'potential': 0, 'compartmentIndex': '0'}

The model has 2591 reactions, 1239 metabolites and 841 genes. Metabolites by compartment: cytosol 1177, extracellular 62.
The model file names no subsystems; reactions are grouped by the subsystem or pathway that their identifiers have in BiGG, VMH, KEGG or MetaCyc, so a group may be only a fragment of its pathway.

Subsystems (reactions, genes):
- Exchange and demand reactions: 1299, 0
- Reactions with no subsystem: 316, 235
- Purine metabolism: 79, 54
- Transport: 74, 88
- Pyrimidine metabolism: 71, 32
- Fatty acid biosynthesis: 35, 18
- Arginine and proline metabolism: 29, 31
- Alanine, aspartate and glutamate metabolism: 26, 28
- Glycine, serine and threonine metabolism: 25, 33
- Valine, leucine and isoleucine degradation: 23, 19
- Glycolysis / Gluconeogenesis: 23, 27
- Pentose phosphate pathway: 21, 14
- Phenylalanine, tyrosine and tryptophan biosynthesis: 20, 17
- Porphyrin and chlorophyll metabolism: 19, 18
- Histidine metabolism: 18, 14
- Folate biosynthesis: 17, 18
- Cysteine and methionine metabolism: 17, 20
- Pantothenate and CoA biosynthesis: 15, 12
- Pentose and glucuronate interconversions: 15, 9
- Fatty acid elongation: 15, 11
- Valine, leucine and isoleucine biosynthesis: 15, 10
- Galactose metabolism: 15, 6
- Fructose and mannose metabolism: 14, 5
- Glyoxylate and dicarboxylate metabolism: 14, 15
- Lipopolysaccharide biosynthesis: 13, 13
- Pyruvate metabolism: 13, 16
- Citrate cycle (TCA cycle): 12, 12
- Nicotinate and nicotinamide metabolism: 12, 15
- Fatty Acid Degradation: 12, 17
- Lysine biosynthesis: 12, 10
- Terpenoid backbone biosynthesis: 12, 9
- Phenylalanine metabolism: 11, 16
- Propanoate metabolism: 11, 14
- Ubiquinone and other terpenoid-quinone biosynthesis: 11, 12
- Amino sugar and nucleotide sugar metabolism: 11, 9
- Lysine degradation: 10, 2
- biotin biosynthesis I: 10, 7
- Starch and sucrose metabolism: 9, 7
- Riboflavin metabolism: 9, 6
- One carbon pool by folate: 9, 9
- Butanoate metabolism: 9, 7
- Vitamin B6 metabolism: 8, 8
- Benzoate degradation: 8, 6
- Peptidoglycan biosynthesis: 7, 6
- Methane metabolism: 7, 5
- Thiamine metabolism: 7, 4
- Biotin metabolism: 7, 5
- Glutathione metabolism: 6, 17
- Streptomycin biosynthesis: 6, 7
- Nitrogen metabolism: 6, 5
- molybdenum cofactor biosynthesis: 6, 5
- beta-Alanine metabolism: 5, 4
- Tryptophan metabolism: 5, 3
- Glycerophospholipid metabolism: 5, 3
- Glycerolipid metabolism: 5, 8
- Tyrosine metabolism: 4, 2
- Inositol phosphate metabolism: 3, 1
- Carbon fixation in photosynthetic organisms: 3, 3
- D-Alanine metabolism: 3, 3
- superpathway of chorismate metabolism: 3, 5
- Sulfur metabolism: 3, 7
- Synthesis and degradation of ketone bodies: 3, 4
- Naphthalene degradation: 3, 0
- 2-methylcitrate cycle II: 3, 0
- glycerol-3-phosphate to cytochrome bo oxidase electron transfer: 2, 1
- Taurine and hypotaurine metabolism: 2, 2
- Aminobenzoate degradation: 2, 4
- Carbon fixation pathways in prokaryotes: 2, 3
- Geraniol degradation: 2, 2
- D-Glutamine and D-glutamate metabolism: 2, 2
- adenosylcobalamin biosynthesis II (aerobic): 2, 2
- aerobic respiration I (cytochrome c): 2, 8
- long-chain fatty acid activation: 2, 7
- thiazole biosynthesis II (aerobic bacteria): 2, 2
- bis(guanylyl molybdenum cofactor) biosynthesis: 2, 1
- L-histidine degradation II: 2, 0
- catechol degradation to beta-ketoadipate: 2, 0
- Biosynthesis of siderophore group nonribosomal peptides: 1, 2
- superpathway of (Kdo)2-lipid A biosynthesis: 1, 1
- (aminomethyl)phosphonate degradation: 1, 1
- 2-deoxy-D-glucose 6-phosphate degradation: 1, 2
- sporopollenin precursors biosynthesis: 1, 1
- Cyanoamino acid metabolism: 1, 4
- L-lysine biosynthesis I: 1, 1
- glycerol degradation I: 1, 1
- superpathway of phospholipid biosynthesis I (bacteria): 1, 1
- 1,3-propanediol biosynthesis (engineered): 1, 1
- superoxide radicals degradation: 1, 2
- Aminoacyl-tRNA biosynthesis: 1, 1
- rubber biosynthesis: 1, 1
- glycerol degradation V: 1, 1
- formaldehyde oxidation II (glutathione-dependent): 1, 1
- heterolactic fermentation: 1, 1
- ATP biosynthesis: 1, 9
- superpathway of methylglyoxal degradation: 1, 3
- Biosynthesis of unsaturated fatty acids: 1, 1
- ophiobolin F biosynthesis: 1, 1
- enterobacterial common antigen biosynthesis: 1, 1
- phenylmercury acetate degradation: 1, 1
- L-valine degradation I: 1, 1
- Styrene degradation: 1, 1
- superpathway of histidine, purine, and pyrimidine biosynthesis: 1, 1
- 9-decynoate biosynthesis: 1, 1
- sedoheptulose bisphosphate bypass: 1, 1
- pentose phosphate pathway (oxidative branch) I: 1, 1
- beta-alanine biosynthesis II: 1, 1
- superpathway of fucose and rhamnose degradation: 1, 1
- thiamine diphosphate biosynthesis I (E. coli): 1, 1
- cytidylyl molybdenum cofactor biosynthesis: 1, 1
- prenylated FMNH2 biosynthesis: 1, 1
- biotin biosynthesis II: 1, 1
- thiazole biosynthesis I (facultative anaerobic bacteria): 1, 1
- guanylyl molybdenum cofactor biosynthesis: 1, 1
- pyruvate fermentation to acetate and lactate I: 1, 3
- methylerythritol phosphate pathway I: 1, 1
- lipoate biosynthesis and incorporation III (Bacillus): 1, 1
- glycogen degradation I: 1, 1
- L-lysine degradation VII: 1, 0
- Tropane, piperidine and pyridine alkaloid biosynthesis: 1, 0
- Toluene degradation: 1, 0
- pyrimidine deoxyribonucleosides degradation: 1, 0
- superpathway of L-arginine, putrescine, and 4-aminobutanoate degradation: 1, 0
- alginate degradation: 1, 0
- pyruvate fermentation to propanoate I: 1, 0
- superpathway of pentose and pentitol degradation: 1, 0

Biomass reaction GramNegativeBiomass: 0.031 DNA + 0.563 Protein + 0.21 mRNA + 0.00280458 CoA + 0.00280458 ACP + 0.00280458 NAD + 0.00280458 NADP + 0.00280458 K+ + 0.00280458 Mg + 0.00280458 fe3 + 0.00280458 Ca2+ + 0.00280458 Cl- + 0.00280458 Co2+ + 0.00280458 Cu2+ + 0.00280458 FAD + 0.00280458 Fe2+ + 0.00280458 Mn2+ + 0.00280458 Sulfate + 0.00280458 Zn2+ + 0.00280458 Pyridoxal phosphate + 0.00280458 Riboflavin + 0.00280458 S-Adenosyl-L-methionine + 0.00280458 10-Formyltetrahydrofolate + 0.00280458 Tetrahydrofolate + 0.00280458 5-Methyltetrahydrofolate + 0.00280458 GSH + 0.00280458 Heme + 0.00280458 Siroheme + 0.00280458 Spermidine + 0.00280458 Putrescine + 0.00280458 TPP + 0.00280458 Ubiquinone-8 + 0.00280458 2-Demethylmenaquinone 8 + 0.00280458 Menaquinone 8 + 0.00280458 Calomide + 0.00280458 BIOT + 0.00280458 UDP-N-acetylglucosamine + 0.00280458 FMN + 0.0311018 Stearoylcardiolipin (B. subtilis) + 0.0311018 Phosphatidylglycerol dioctadecanoyl + 0.0311018 phosphatidylethanolamine dioctadecanoyl + 0.0250024 core oligosaccharide lipid A + 0.0250024 Bactoprenyl diphosphate + 0.0250024 Peptidoglycan polymer (n subunits) + 40 ATP + 40 H2O => 0.00280458 apo-ACP + 39.9972 Phosphate + 0.00280458 Dimethylbenzimidazole + 0.00280458 Cobinamide + 0.0250024 Peptidoglycan polymer (n-1 subunits) + 40 ADP + 40 H+ + Biomass